Murein Recycling in Roseobacter litoralis
Subsystem of Roseobacter-litoralis-strain-B14-M9 (27410/27410-2020-group-project-group11_-roseobacter), a genome-scale metabolic model of Roseobacter litoralis. It holds 29 reactions and 23 genes.
The model file names no subsystems; reactions are grouped by the subsystem or pathway that their identifiers have in BiGG, VMH, KEGG or MetaCyc, so a group may be only a fragment of its pathway.

1. Murein D,D-endopeptidase (murein5px4p) (periplasm) (MDDEP3pp)
   H2O + Two disacharide linked murein units, pentapeptide crosslinked tetrapeptide (A2pm->D-ala) (middle of chain) => Two linked disacharide pentapeptide and tetrapeptide murein units (uncrosslinked, middle of chain)  (periplasm)
   Genes: WP_187428419.1 or WP_187431028.1

2. Murein D,D-endopeptidase (murein4px4px4p) (periplasm) (MDDEP4pp)
   H2O + Three disacharide linked murein units (tetrapeptide crosslinked tetrapeptide (A2pm->D-ala) & tetrapeptide corsslinked tetrapeptide (A2pm->D-ala)) (middle of chain) => Three disacharide linked murein units (tetrapeptide crosslinked tetrapeptide (A2pm->D-ala), one uncrosslinked tetrapaptide) (middle of chain)  (periplasm)
   Genes: WP_187428419.1 or WP_187431028.1

3. Murein lytic transglycosylase (murein4px4p4p) (periplasm) (MLTGY4pp)
   Three disacharide linked murein units (tetrapeptide crosslinked tetrapeptide (A2pm->D-ala), one uncrosslinked tetrapaptide) (middle of chain) => N-Acetyl-D-glucosamine(anhydrous)N-Acetylmuramyl-tetrapeptide + Two disacharide linked murein units, tetrapeptide corsslinked tetrapeptide (A2pm->D-ala) (middle of chain)  (periplasm)
   Genes: WP_187428482.1 or WP_187429359.1 or WP_187430065.1 or WP_187430205.1 or WP_187430705.1 or WP_187431275.1

4. N-Acetyl-D-glucosamine(anhydrous)N-Acetylmuramyl-tetrapeptide amidase (periplasm) (AGM4PApp)
   N-Acetyl-D-glucosamine(anhydrous)N-Acetylmuramyl-tetrapeptide + H2O => L-alanine-D-glutamate-meso-2,6-diaminoheptanedioate-D-alanine + N-Acetyl-D-glucosamine(anhydrous)N-Acetylmuramic acid  (periplasm)
   Genes: WP_187431603.1

5. Tetrapeptide (LalaDgluMdapDala) transport via ABC system (periplasm) (4PEPTabcpp)
   ATP [cytosol] + H2O [cytosol] + L-alanine-D-glutamate-meso-2,6-diaminoheptanedioate-D-alanine [periplasm] => L-alanine-D-glutamate-meso-2,6-diaminoheptanedioate-D-alanine [cytosol] + ADP [cytosol] + H+ [cytosol] + Phosphate [cytosol]
   Genes: (WP_187429567.1 and WP_187432261.1) or (WP_187429567.1 and WP_187430062.1 and WP_187432261.1) or (WP_187429567.1 and WP_187430302.1 and WP_187432261.1)

6. UDP-N-acetylmuramate:L-alanyl-gamma-D-glutamyl-meso-diaminopimelate-D-alanine ligase (UM4PL)
   L-alanine-D-glutamate-meso-2,6-diaminoheptanedioate-D-alanine + ATP + UDP-N-acetylmuramate => ADP + H+ + Phosphate + UDP-N-acetylmuramoyl-L-alanyl-D-gamma-glutamyl-meso-2,6-diaminopimelate-D-alanine  (cytosol)

7. UDP-N-acetylmuramoyl-L-alanyl-D-gamma-glutamyl-meso-2,6-diaminopimelate-D-alanine L,D-carboxypeptidase (UM4PCP)
   H2O + UDP-N-acetylmuramoyl-L-alanyl-D-gamma-glutamyl-meso-2,6-diaminopimelate-D-alanine => D-Alanine + UDP-N-acetylmuramoyl-L-alanyl-D-gamma-glutamyl-meso-2,6-diaminopimelate  (cytosol)

8. GlcNAc-anhMurNAc tetrapeptide transport in via proton symport (periplasm) (AGM4Pt2pp)
   N-Acetyl-D-glucosamine(anhydrous)N-Acetylmuramyl-tetrapeptide [periplasm] + H+ [periplasm] => N-Acetyl-D-glucosamine(anhydrous)N-Acetylmuramyl-tetrapeptide [cytosol] + H+ [cytosol]

9. N-Acetyl-D-glucosamine(anhydrous)N-Acetylmuramyl-tetrapeptide amidase (AGM4PA)
   N-Acetyl-D-glucosamine(anhydrous)N-Acetylmuramyl-tetrapeptide + H2O => L-alanine-D-glutamate-meso-2,6-diaminoheptanedioate-D-alanine + N-Acetyl-D-glucosamine(anhydrous)N-Acetylmuramic acid  (cytosol)
   Genes: WP_187431545.1

10. N-Acetyl-D-glucosamine(anhydrous)N-Acetylmuramyl beta -1,4-N-acetylglucosaminidase (AGMH)
   N-Acetyl-D-glucosamine(anhydrous)N-Acetylmuramic acid + H2O => N-Acetyl-D-glucosamine + 1,6-anhydrous-N-Acetylmuramate  (cytosol)
   Genes: WP_187431685.1

11. N-acetylglucosamine kinase (ACGAMK), EC 2.7.1.59
   N-Acetyl-D-glucosamine + ATP => N-Acetyl-D-glucosamine 6-phosphate + ADP + H+  (cytosol)

12. 1,6-anhydrous-N-Acetylmuramate kinase (ANHMK)
   1,6-anhydrous-N-Acetylmuramate + ATP + H2O => N-acetylmuramate 6-phosphate + ADP + H+  (cytosol)
   Genes: WP_187431700.1

13. N-Acetyl-D-glucosamine(anhydrous)N-Acetylmuramyl-tetrapeptide beta -1,4-N-acetylglucosaminidase (AGM4PH)
   N-Acetyl-D-glucosamine(anhydrous)N-Acetylmuramyl-tetrapeptide + H2O => N-Acetyl-D-glucosamine + 1,6-anhydrous-N-Acetylmuramyl-tetrapeptide  (cytosol)
   Genes: WP_187431685.1

14. Anhydrous-N-Acetylmuramyl-tetrapeptide amidase (AM4PA)
   1,6-anhydrous-N-Acetylmuramyl-tetrapeptide + H2O => L-alanine-D-glutamate-meso-2,6-diaminoheptanedioate-D-alanine + 1,6-anhydrous-N-Acetylmuramate  (cytosol)
   Genes: WP_187431545.1

15. Murein D,D-endopeptidase (murein4px4p) (periplasm) (MDDEP1pp)
   H2O + Two disacharide linked murein units, tetrapeptide corsslinked tetrapeptide (A2pm->D-ala) (middle of chain) => Two linked disacharide tetrapeptide murein units (uncrosslinked, middle of chain)  (periplasm)
   Genes: WP_187428419.1 or WP_187431028.1

16. Murein lytic transglycosylase (murein4p4p) (periplasm) (MLTGY1pp)
   Two linked disacharide tetrapeptide murein units (uncrosslinked, middle of chain) => 2 N-Acetyl-D-glucosamine(anhydrous)N-Acetylmuramyl-tetrapeptide  (periplasm)
   Genes: WP_187428482.1 or WP_187429359.1 or WP_187430065.1 or WP_187430205.1 or WP_187430705.1 or WP_187431275.1

17. Murein L,D-endopeptidase (murein5px3p) (periplasm) (MLDEP2pp)
   H2O + Two disacharide linked murein units, pentapeptide corsslinked tripeptide (A2pm->A2pm) (middle of chain) => Two linked disacharide pentapeptide and tripeptide murein units (uncrosslinked, middle of chain)  (periplasm)
   Genes: WP_187428243.1 or WP_187428244.1 or WP_187431009.1 or WP_187431052.1 or WP_187431297.1

18. Murein lytic transglycosylase (murein4p3p) (periplasm) (MLTGY2pp)
   Two linked disacharide tetrapeptide and tripeptide murein units (uncrosslinked, middle of chain) => N-Acetyl-D-glucosamine(anhydrous)N-Acetylmuramyl-tripeptide + N-Acetyl-D-glucosamine(anhydrous)N-Acetylmuramyl-tetrapeptide  (periplasm)
   Genes: WP_187428482.1 or WP_187429359.1 or WP_187430065.1 or WP_187430205.1 or WP_187430705.1 or WP_187431275.1

19. N-Acetyl-D-glucosamine(anhydrous)N-Acetylmuramyl-tripeptide amidase (periplasm) (AGM3PApp)
   N-Acetyl-D-glucosamine(anhydrous)N-Acetylmuramyl-tripeptide + H2O => L-alanine-D-glutamate-meso-2,6-diaminoheptanedioate + N-Acetyl-D-glucosamine(anhydrous)N-Acetylmuramic acid  (periplasm)
   Genes: WP_187431603.1

20. Tripeptide (LalaDgluMdap) transport via ABC system (periplasm) (3PEPTabcpp)
   ATP [cytosol] + H2O [cytosol] + L-alanine-D-glutamate-meso-2,6-diaminoheptanedioate [periplasm] => L-alanine-D-glutamate-meso-2,6-diaminoheptanedioate [cytosol] + ADP [cytosol] + H+ [cytosol] + Phosphate [cytosol]
   Genes: (WP_187429567.1 and WP_187432261.1) or (WP_187428708.1 and WP_187429567.1 and WP_187432261.1) or (WP_187429567.1 and WP_187430062.1 and WP_187432261.1) or (WP_187429567.1 and WP_187430302.1 and WP_187432261.1) or (WP_187428708.1 and WP_187429567.1 and WP_187430302.1 and WP_187432261.1)

21. L-alanyl-gamma-D-glutamyl-meso-diaminopimelate hydrolase (LADGMDH)
   L-alanine-D-glutamate-meso-2,6-diaminoheptanedioate + H2O => Meso-2,6-Diaminoheptanedioate + L-alanine-D-glutamate  (cytosol)

22. L-alanyl-gamma-glutamate epimerase (ALAGLUE), EC 5.1.1.20
   L-alanine-D-glutamate <=> L-alanine-L-glutamate  (cytosol)
   Genes: WP_187428169.1

23. L-alanyl-gamma-L-glutamate peptidase (LALGP), EC 3.4.13.18
   L-alanine-L-glutamate + H2O => L-Alanine + L-Glutamate  (cytosol)

24. UDP-N-acetylmuramate:L-alanyl-gamma-D-glutamyl-meso-diaminopimelate ligase (UM3PL)
   L-alanine-D-glutamate-meso-2,6-diaminoheptanedioate + ATP + UDP-N-acetylmuramate => ADP + H+ + Phosphate + UDP-N-acetylmuramoyl-L-alanyl-D-gamma-glutamyl-meso-2,6-diaminopimelate  (cytosol)

25. GlcNAc-anhMurNAc tripeptide transport in via proton symport (periplasm) (AGM3Pt2pp)
   N-Acetyl-D-glucosamine(anhydrous)N-Acetylmuramyl-tripeptide [periplasm] + H+ [periplasm] => N-Acetyl-D-glucosamine(anhydrous)N-Acetylmuramyl-tripeptide [cytosol] + H+ [cytosol]

26. N-Acetyl-D-glucosamine(anhydrous)N-Acetylmuramyl-tripeptide amidase (AGM3PA)
   N-Acetyl-D-glucosamine(anhydrous)N-Acetylmuramyl-tripeptide + H2O => L-alanine-D-glutamate-meso-2,6-diaminoheptanedioate + N-Acetyl-D-glucosamine(anhydrous)N-Acetylmuramic acid  (cytosol)
   Genes: WP_187431545.1

27. N-Acetyl-D-glucosamine(anhydrous)N-Acetylmuramyl-tripeptide beta -1,4-N-acetylglucosaminidase (AGM3PH)
   N-Acetyl-D-glucosamine(anhydrous)N-Acetylmuramyl-tripeptide + H2O => N-Acetyl-D-glucosamine + 1,6-anhydrous-N-Acetylmuramyl-tripeptide  (cytosol)
   Genes: WP_187431685.1

28. Anhydrous-N-Acetylmuramyl-tripeptide amidase (AM3PA)
   1,6-anhydrous-N-Acetylmuramyl-tripeptide + H2O => L-alanine-D-glutamate-meso-2,6-diaminoheptanedioate + 1,6-anhydrous-N-Acetylmuramate  (cytosol)
   Genes: WP_187431545.1

29. Murein lytic transglycosylase (murein3p3p) (periplasm) (MLTGY3pp)
   Two linked disacharide tripeptide murein units (uncrosslinked, middle of chain) => 2 N-Acetyl-D-glucosamine(anhydrous)N-Acetylmuramyl-tripeptide  (periplasm)
   Genes: WP_187428482.1 or WP_187429359.1 or WP_187430065.1 or WP_187430205.1 or WP_187430705.1 or WP_187431275.1

Genes: WP_187429567.1, WP_187432261.1, WP_187428708.1, WP_187430062.1, WP_187430302.1, WP_187431545.1, WP_187431603.1, WP_187431685.1, WP_187428169.1, WP_187431700.1, WP_187428419.1, WP_187431028.1, WP_187428243.1, WP_187428244.1, WP_187431009.1, WP_187431052.1, WP_187431297.1, WP_187428482.1, WP_187429359.1, WP_187430065.1, WP_187430205.1, WP_187430705.1, WP_187431275.1